Galactose metabolism in Enterococcus casseliflavus ATCC 12755
Subsystem of AGORA2 Enterococcus casseliflavus ATCC 12755, a genome-scale metabolic model of Enterococcus casseliflavus ATCC 12755, version 2.01. It holds 11 reactions and 19 genes.

1. 6-phospho-beta-galactosidase (6PGALSZ), EC 3.2.1.85
   H2O + Lactose 6-phosphate <=> 6-Phospho-D-galactose + D-glucose  (cytosol)

2. 6-phospho-beta-galactosidase (6PGALSZ2i), EC 3.2.1.85
   H2O + Lactose 6-phosphate <=> 6-Phospho-D-galactose + beta D-glucose  (cytosol)
   Genes: g.3600.peg.2483
   MetaNetX MNXR59466

3. galactose-6-phosphate isomerase (GAL6PI), EC 5.3.1.26
   6-Phospho-D-galactose <=> D-Tagatose 6-phosphate  (cytosol)
   Genes: g.3600.peg.2674 or g.3600.peg.2329 or g.3600.peg.853
   MetaNetX MNXR55526

4. Galactitol-1-phosphate dehydrogenase (GLTPD), EC 1.1.1.251
   Galactitol 1-phosphate + NAD+ <=> H+ + NADH + D-Tagatose 6-phosphate  (cytosol)
   Genes: (g.3600.peg.1561 or g.3600.peg.1132) or (g.3600.peg.1132 or g.3600.peg.1561)
   MetaNetX MNXR2713

5. b-galactosidase (LACZ), EC 3.2.1.23
   H2O + Lactose => D-Galactose + D-glucose  (cytosol)
   Genes: (g.3600.peg.2298 or g.3600.peg.1981 or g.3600.peg.611 or g.3600.peg.3395 or g.3600.peg.759 or g.3600.peg.1418 or g.3600.peg.3135) or (g.3600.peg.1981 or g.3600.peg.2298 or g.3600.peg.611 or g.3600.peg.3395 or g.3600.peg.1418 or g.3600.peg.759 or g.3600.peg.3135)
   MetaNetX MNXR93705

6. Galactokinase (GALK), EC 2.7.1.6
   ATP + D-Galactose => ADP + D-galactopyranose 1-phosphate + H+  (cytosol)
   Genes: g.3600.peg.1006
   MetaNetX MNXR32659

7. Galactose-1-Phosphate Uridylyltransferase (GALT), EC 2.7.7.10, 2.7.7.64
   D-galactopyranose 1-phosphate + H+ + UTP <=> Diphosphate + UDP-D-galactose(2-)  (cytosol)
   Genes: g.3600.peg.1247
   Rhea 14212; KEGG R00502; MetaNetX MNXR100014

8. UDPglucose 4-Epimerase (UDPG4E), EC 5.1.3.2
   UDPglucose <=> UDP-D-galactose(2-)  (cytosol)
   Genes: g.3600.peg.1259
   KEGG R00291; MetaNetX MNXR105057

9. UDPglucose-Hexose-1-Phosphate Uridylyltransferase (UGLT), EC 2.7.7.12
   D-galactopyranose 1-phosphate + UDPglucose <=> D-Glucose 1-phosphate + UDP-D-galactose(2-)  (cytosol)
   KEGG R00955; MetaNetX MNXR105090

10. UTP-Glucose-1-Phosphate Uridylyltransferase (GALU), EC 2.7.7.9
   D-Glucose 1-phosphate + H+ + UTP <=> Diphosphate + UDPglucose  (cytosol)
   Genes: g.3600.peg.3218
   MetaNetX MNXR69105

11. Tagatose-bisphosphate aldolase (TGBPA), EC 4.1.2.40
   D-Tagatose 1,6-biphosphate <=> Dihydroxyacetone phosphate + Glyceraldehyde 3-phosphate  (cytosol)
   Genes: g.3600.peg.2277 or g.3600.peg.1161
   MetaNetX MNXR51075